A KEGG organism pathway
Organism: Staphylococcus aureus subsp. aureus 71193 (MSSA) (Prokaryotes > Bacteria > Bacilli > Staphylococcus)
Derived from the reference map by orthology, which does not show that the pathway is active here.

Reactions:
- Catechol => 2-Hydroxymuconate semialdehyde. Catechol + Oxygen <=> 2-Hydroxymuconate semialdehyde (R00816, EC 1.13.11.2). Catalysed by catechol 2,3-dioxygenase: ST398NM01_1192, ST398NM01_2574.
- 2-Hydroxymuconate <=> gamma-Oxalocrotonate (R03966, EC 5.3.2.6). Catalysed by 4-oxalocrotonate tautomerase: ST398NM01_1364.
- 3-Oxoadipyl-CoA => Succinyl-CoA + Acetyl-CoA. Succinyl-CoA + Acetyl-CoA <=> CoA + 3-Oxoadipyl-CoA (R00829, EC 2.3.1.16). Catalysed by acetyl-CoA acyltransferase: ST398NM01_0241.
- 3-Hydroxypimeloyl-CoA => 3-Oxopimeloyl-CoA. 3-Hydroxypimeloyl-CoA + NAD+ <=> 3-Oxopimeloyl-CoA + NADH + H+ (R05305, EC 1.1.1.35). Catalysed by 3-hydroxyacyl-CoA dehydrogenase: ST398NM01_0242.
- 3-Oxopimeloyl-CoA => Glutaryl-CoA. 3-Oxopimeloyl-CoA + CoA <=> Glutaryl-CoA + Acetyl-CoA (R05586, EC 2.3.1.16). Catalysed by acetyl-CoA acyltransferase: ST398NM01_0241.
- Glutaryl-CoA => Crotonoyl-CoA. Glutaryl-CoA + Electron-transferring flavoprotein <=> Crotonoyl-CoA + Reduced electron-transferring flavoprotein + CO2 (R02488, EC 1.3.8.6). Catalysed by glutaryl-CoA dehydrogenase: ST398NM01_0243.
- Acetoacetyl-CoA => Acetyl-CoA. 2 Acetyl-CoA <=> CoA + Acetoacetyl-CoA (R00238, EC 2.3.1.16, 2.3.1.9). Catalysed by acetyl-CoA C-acetyltransferase: ST398NM01_0434, ST398NM01_0650; acetyl-CoA acyltransferase: ST398NM01_0241.
- 3-Sulfocatechol => 2-Hydroxymuconate. 3-Sulfocatechol + Oxygen + H2O <=> 2-Hydroxymuconate + Sulfite (R07795, EC 1.13.11.2). Catalysed by catechol 2,3-dioxygenase: ST398NM01_1192, ST398NM01_2574.

Name of this pathway: Benzoate degradation - Staphylococcus aureus subsp. aureus 71193 (MSSA)
KEGG pathway sud00362
Class: Metabolism > Xenobiotics biodegradation and metabolism
